A KEGG organism pathway
Organism: Thermus antranikianii (Prokaryotes > Bacteria > Deinococcota > Thermus)
Derived from the reference map by orthology, which does not show that the pathway is active here.

[Reaction sequence 1 (genes listed for only part of it)]
(1) CO2 + D-Ribulose 1,5-bisphosphate => 3-Phospho-D-glycerate. D-Ribulose 1,5-bisphosphate + CO2 + H2O <=> 2 3-Phospho-D-glycerate (R00024, EC 4.1.1.39). Catalysed by ribulose-bisphosphate carboxylase large chain: KNN15_01510; ribulose-bisphosphate carboxylase small chain: KNN15_01505.
(2) 3-Phospho-D-glycerate <=> 3-Phospho-D-glyceroyl phosphate. ATP + 3-Phospho-D-glycerate <=> ADP + 3-Phospho-D-glyceroyl phosphate (R01512, EC 2.7.2.3). Catalysed by phosphoglycerate kinase: KNN15_11590.
(3) 3-Phospho-D-glyceroyl phosphate <=> D-Glyceraldehyde 3-phosphate. D-Glyceraldehyde 3-phosphate + Orthophosphate + NAD+ <=> 3-Phospho-D-glyceroyl phosphate + NADH + H+ (R01061, EC 1.2.1.12). Catalysed by glyceraldehyde 3-phosphate dehydrogenase (phosphorylating): gap (KNN15_11595).
(4) D-Glyceraldehyde 3-phosphate <=> Glycerone phosphate (R01015, EC 5.3.1.1). Catalysed by triosephosphate isomerase (TIM): tpiA (KNN15_11585).
(5) D-Glyceraldehyde 3-phosphate + Glycerone phosphate <=> D-Fructose 1,6-bisphosphate. D-Fructose 1,6-bisphosphate <=> Glycerone phosphate + D-Glyceraldehyde 3-phosphate (R01068, EC 4.1.2.13). Catalysed by fructose 1,6-bisphosphate aldolase/phosphatase: fbp (KNN15_11025); fructose-bisphosphate aldolase, class II: fba (KNN15_01485), KNN15_01550.
(6) D-Fructose 1,6-bisphosphate => D-Fructose 6-phosphate. D-Fructose 1,6-bisphosphate + H2O <=> D-Fructose 6-phosphate + Orthophosphate (R00762, EC 3.1.3.11). Catalysed by fructose 1,6-bisphosphate aldolase/phosphatase: fbp; fructose-1,6-bisphosphatase II: glpX (KNN15_00905), glpX (KNN15_01515).
(7) D-Fructose 6-phosphate + D-Glyceraldehyde 3-phosphate <=> D-Erythrose 4-phosphate + D-Xylulose 5-phosphate (R01067, EC 2.2.1.1). Catalysed by transketolase: tkt (KNN15_01560).
(8) D-Erythrose 4-phosphate + Glycerone phosphate => Sedoheptulose 1,7-bisphosphate. Sedoheptulose 1,7-bisphosphate <=> Glycerone phosphate + D-Erythrose 4-phosphate (R01829, EC 4.1.2.13). Catalysed by fructose-bisphosphate aldolase, class II: fba, KNN15_01550.
(9) From the product of step 7: D-Erythrose 4-phosphate + D-Fructose 6-phosphate <=> Sedoheptulose 7-phosphate + D-Glyceraldehyde 3-phosphate. Sedoheptulose 7-phosphate + D-Glyceraldehyde 3-phosphate <=> D-Erythrose 4-phosphate + D-Fructose 6-phosphate (R08575, EC 2.2.1.2). Catalysed by transaldolase: fsa (KNN15_12780).
(10) From the product of step 8: Sedoheptulose 1,7-bisphosphate => Sedoheptulose 7-phosphate. Reaction R01845. No gene is listed for this step.
(11) Sedoheptulose 7-phosphate + D-Glyceraldehyde 3-phosphate <=> D-Ribose 5-phosphate + D-Xylulose 5-phosphate (R01641, EC 2.2.1.1). Catalysed by transketolase: tkt.
(12) D-Ribose 5-phosphate <=> D-Ribulose 5-phosphate (R01056, EC 5.3.1.6). Catalysed by ribose 5-phosphate isomerase A: rpiA (KNN15_00505).
(13) From the product of step 11: D-Xylulose 5-phosphate <=> D-Ribulose 5-phosphate. D-Ribulose 5-phosphate <=> D-Xylulose 5-phosphate (R01529, EC 5.1.3.1). Catalysed by ribulose-phosphate 3-epimerase: KNN15_01490.
(14) D-Ribulose 5-phosphate => D-Ribulose 1,5-bisphosphate. ATP + D-Ribulose 5-phosphate <=> ADP + D-Ribulose 1,5-bisphosphate (R01523, EC 2.7.1.19). Catalysed by phosphoribulokinase: KNN15_01495.

[Reaction sequence 2]
(1) alpha-D-Glucose => alpha-D-Glucose 6-phosphate. ATP + alpha-D-Glucose <=> ADP + alpha-D-Glucose 6-phosphate (R01786, EC 2.7.1.2). Catalysed by glucokinase: KNN15_03555.
(2) alpha-D-Glucose 6-phosphate <=> D-Fructose 6-phosphate (R13199, EC 5.3.1.9). Catalysed by glucose-6-phosphate isomerase: pgi (KNN15_04575), KNN15_12850.
(3) D-Fructose 6-phosphate => D-Fructose 1,6-bisphosphate. ATP + D-Fructose 6-phosphate <=> ADP + D-Fructose 1,6-bisphosphate (R00756, EC 2.7.1.11). Catalysed by 6-phosphofructokinase 1: pfkA (KNN15_04070).
(4) D-Fructose 1,6-bisphosphate <=> Glycerone phosphate + D-Glyceraldehyde 3-phosphate. Reaction R01068 (fbp, fba, KNN15_01550), as in step 5 of reaction sequence 1.
(5) Glycerone phosphate <=> D-Glyceraldehyde 3-phosphate. Reaction R01015 (tpiA), as in step 4 of reaction sequence 1.
(6) D-Glyceraldehyde 3-phosphate <=> 3-Phospho-D-glyceroyl phosphate. Reaction R01061 (gap), as in step 3 of reaction sequence 1.
(7) 3-Phospho-D-glyceroyl phosphate <=> 3-Phospho-D-glycerate. Reaction R01512 (KNN15_11590), as in step 2 of reaction sequence 1.
(8) 3-Phospho-D-glycerate <=> 2-Phospho-D-glycerate. 2-Phospho-D-glycerate <=> 3-Phospho-D-glycerate (R01518, EC 5.4.2.12). Catalysed by 2,3-bisphosphoglycerate-independent phosphoglycerate mutase: KNN15_01615.
(9) 2-Phospho-D-glycerate <=> Phosphoenolpyruvate. 2-Phospho-D-glycerate <=> Phosphoenolpyruvate + H2O (R00658, EC 4.2.1.11). Catalysed by enolase 1/2/3: eno (KNN15_04140).
(10) Phosphoenolpyruvate => Pyruvate. ATP + Pyruvate <=> ADP + Phosphoenolpyruvate (R00200, EC 2.7.1.40). Catalysed by pyruvate kinase: pyk (KNN15_04145).

[Reaction sequence 3]
(1) Acetyl-CoA + Oxaloacetate <=> Citrate. Citrate + CoA <=> Acetyl-CoA + H2O + Oxaloacetate (R00351, EC 2.3.3.1, 2.3.3.5). Catalysed by citrate synthase: KNN15_07760.
(2) Citrate => Isocitrate. Citrate <=> cis-Aconitate + H2O (R01325, EC 4.2.1.3). Catalysed by aconitate hydratase: acnA (KNN15_09370). Then: Isocitrate <=> cis-Aconitate + H2O (R01900, EC 4.2.1.3). Catalysed by aconitate hydratase: acnA. Alternatively: Citrate <=> Isocitrate (R01324, EC 4.2.1.3). Catalysed by aconitate hydratase: acnA.
(3) Isocitrate => 2-Oxoglutarate. Isocitrate + NADP+ <=> Oxalosuccinate + NADPH + H+ (R01899, EC 1.1.1.42). Catalysed by isocitrate dehydrogenase: icd (KNN15_00810). Then: Oxalosuccinate <=> 2-Oxoglutarate + CO2 (R00268, EC 1.1.1.42). Catalysed by isocitrate dehydrogenase: icd. Alternatively: Isocitrate + NADP+ <=> 2-Oxoglutarate + CO2 + NADPH + H+ (R00267, EC 1.1.1.42). Catalysed by isocitrate dehydrogenase: icd.
(4) 2-Oxoglutarate + Enzyme N6-(lipoyl)lysine => [Dihydrolipoyllysine-residue succinyltransferase] S-succinyldihydrolipoyllysine. 2-Oxoglutarate + Thiamin diphosphate <=> 3-Carboxy-1-hydroxypropyl-ThPP + CO2 (R00621, EC 1.2.4.2). Catalysed by 2-oxoglutarate dehydrogenase E1 component: KNN15_05540. Then: 3-Carboxy-1-hydroxypropyl-ThPP + Enzyme N6-(lipoyl)lysine <=> [Dihydrolipoyllysine-residue succinyltransferase] S-succinyldihydrolipoyllysine + Thiamin diphosphate (R03316, EC 1.2.4.2). Catalysed by 2-oxoglutarate dehydrogenase E1 component: KNN15_05540. Alternatively: 2-Oxoglutarate + Enzyme N6-(lipoyl)lysine <=> [Dihydrolipoyllysine-residue succinyltransferase] S-succinyldihydrolipoyllysine + CO2 (R01700, EC 1.2.4.2). Catalysed by 2-oxoglutarate dehydrogenase E1 component: KNN15_05540.
(5) [Dihydrolipoyllysine-residue succinyltransferase] S-succinyldihydrolipoyllysine => Succinyl-CoA + Enzyme N6-(dihydrolipoyl)lysine. Succinyl-CoA + Enzyme N6-(dihydrolipoyl)lysine <=> CoA + [Dihydrolipoyllysine-residue succinyltransferase] S-succinyldihydrolipoyllysine (R02570, EC 2.3.1.61). Catalysed by 2-oxoglutarate dehydrogenase E2 component (dihydrolipoamide succinyltransferase): odhB (KNN15_05545).
(6) Enzyme N6-(dihydrolipoyl)lysine => Enzyme N6-(lipoyl)lysine. Enzyme N6-(dihydrolipoyl)lysine + NAD+ <=> Enzyme N6-(lipoyl)lysine + NADH + H+ (R07618, EC 1.8.1.4). Catalysed by dihydrolipoyl dehydrogenase: lpdA (KNN15_05380), lpdA (KNN15_05550).
Alternative to steps 4-5: 2-Oxoglutarate <=> Succinyl-CoA. 2 Reduced ferredoxin + Succinyl-CoA + CO2 + 2 H+ <=> 2 Oxidized ferredoxin + 2-Oxoglutarate + CoA (R01197, EC 1.2.7.11, 1.2.7.3). Catalysed by 2-oxoglutarate/2-oxoacid ferredoxin oxidoreductase subunit alpha: KNN15_04510; 2-oxoglutarate/2-oxoacid ferredoxin oxidoreductase subunit beta: KNN15_04515.
(7) Succinyl-CoA <=> Succinate. ATP + Succinate + CoA <=> ADP + Orthophosphate + Succinyl-CoA (R00405, EC 6.2.1.5). Catalysed by succinyl-CoA synthetase alpha subunit: sucD (KNN15_09035); succinyl-CoA synthetase beta subunit: sucC (KNN15_09040).
(8) Succinate <=> Fumarate. Quinone + Succinate <=> Hydroquinone + Fumarate (R02164, EC 1.3.5.1). Catalysed by succinate dehydrogenase flavoprotein subunit: KNN15_01000; succinate dehydrogenase iron-sulfur subunit: KNN15_00345, KNN15_00995; succinate dehydrogenase cytochrome b subunit: sdhC (KNN15_01010); succinate dehydrogenase membrane anchor subunit: KNN15_01005.
(9) Fumarate <=> (S)-Malate. (S)-Malate <=> Fumarate + H2O (R01082, EC 4.2.1.2). Catalysed by fumarate hydratase, class II: fumC (KNN15_09130).
(10) (S)-Malate <=> Oxaloacetate. (S)-Malate + NAD+ <=> Oxaloacetate + NADH + H+ (R00342, EC 1.1.1.37). Catalysed by malate dehydrogenase: KNN15_08515.

[Reaction sequence 4]
(1) Acetyl-CoA + Oxaloacetate <=> Citrate. Reaction R00351 (KNN15_07760), as in step 1 of reaction sequence 3.
(2) Citrate => cis-Aconitate. Reaction R01325 (acnA), as in step 2 of reaction sequence 3.
(3) cis-Aconitate => Isocitrate. Reaction R01900 (acnA), as in step 2 of reaction sequence 3.
(4) Isocitrate => Glyoxylate. Isocitrate <=> Succinate + Glyoxylate (R00479, EC 4.1.3.1). Catalysed by isocitrate/methylisocitrate lyase: aceA (KNN15_06200).
(5) Acetyl-CoA + Glyoxylate <=> (S)-Malate. (S)-Malate + CoA <=> Acetyl-CoA + H2O + Glyoxylate (R00472, EC 2.3.3.9). Catalysed by malate synthase: aceB (KNN15_07330).
(6) (S)-Malate <=> Oxaloacetate. Reaction R00342 (KNN15_08515), as in step 10 of reaction sequence 3.

[Reaction sequence 5]
(1) Glycine + Lipoylprotein <=> [Protein]-S8-aminomethyldihydrolipoyllysine + CO2 (R03425, EC 1.4.4.2). Catalysed by glycine cleavage system P protein (glycine dehydrogenase) subunit 1: gcvPA (KNN15_08465); glycine cleavage system P protein (glycine dehydrogenase) subunit 2: gcvPB (KNN15_08470).
(2) [Protein]-S8-aminomethyldihydrolipoyllysine + Tetrahydrofolate <=> Dihydrolipoylprotein + 5,10-Methylenetetrahydrofolate + Ammonia (R04125, EC 2.1.2.10). Catalysed by glycine cleavage system T protein (aminomethyltransferase): gcvT (KNN15_08455).
(3) Dihydrolipoylprotein => Lipoylprotein. Dihydrolipoylprotein + NAD+ <=> Lipoylprotein + NADH + H+ (R03815, EC 1.8.1.4). Catalysed by dihydrolipoyl dehydrogenase: lpdA.
(4) From the substrate of step 2: Glycine + Tetrahydrofolate => Ammonia + 5,10-Methylenetetrahydrofolate. Glycine + Tetrahydrofolate + NAD+ <=> 5,10-Methylenetetrahydrofolate + Ammonia + CO2 + NADH + H+ (R01221, EC 1.4.1.27). Catalysed by glycine cleavage system P protein (glycine dehydrogenase) subunit 1: gcvPA; glycine cleavage system P protein (glycine dehydrogenase) subunit 2: gcvPB; dihydrolipoyl dehydrogenase: lpdA; glycine cleavage system T protein (aminomethyltransferase): gcvT; glycine cleavage system H protein: gcvH (KNN15_08460).

[Reaction sequence 6]
(1) Pyruvate + Thiamin diphosphate => 2-(alpha-Hydroxyethyl)thiamine diphosphate. Pyruvate + Thiamin diphosphate <=> 2-(alpha-Hydroxyethyl)thiamine diphosphate + CO2 (R00014, EC 1.2.4.1). Catalysed by pyruvate dehydrogenase E1 component subunit alpha: pdhA (KNN15_11520); pyruvate dehydrogenase E1 component subunit beta: KNN15_11515; pyruvate dehydrogenase E1 component: aceE (KNN15_04730).
(2) 2-(alpha-Hydroxyethyl)thiamine diphosphate + Enzyme N6-(lipoyl)lysine <=> [Dihydrolipoyllysine-residue acetyltransferase] S-acetyldihydrolipoyllysine + Thiamin diphosphate (R03270, EC 1.2.4.1). Catalysed by pyruvate dehydrogenase E1 component subunit alpha: pdhA; pyruvate dehydrogenase E1 component subunit beta: KNN15_11515; pyruvate dehydrogenase E1 component: aceE.
(3) [Dihydrolipoyllysine-residue acetyltransferase] S-acetyldihydrolipoyllysine => Acetyl-CoA + Enzyme N6-(dihydrolipoyl)lysine. Acetyl-CoA + Enzyme N6-(dihydrolipoyl)lysine <=> CoA + [Dihydrolipoyllysine-residue acetyltransferase] S-acetyldihydrolipoyllysine (R02569, EC 2.3.1.12). Catalysed by pyruvate dehydrogenase E2 component (dihydrolipoyllysine-residue acetyltransferase): KNN15_04735.
Alternative to steps 1-3: Pyruvate => Acetyl-CoA. Pyruvate + CoA + NAD+ <=> Acetyl-CoA + CO2 + NADH + H+ (R00209, EC 1.2.1.104). Catalysed by pyruvate dehydrogenase E1 component subunit alpha: pdhA; pyruvate dehydrogenase E1 component subunit beta: KNN15_11515; pyruvate dehydrogenase E1 component: aceE; dihydrolipoyl dehydrogenase: lpdA; pyruvate dehydrogenase E2 component (dihydrolipoyllysine-residue acetyltransferase): KNN15_04735. Alternatively: 2 Reduced ferredoxin + Acetyl-CoA + CO2 + 2 H+ <=> 2 Oxidized ferredoxin + Pyruvate + CoA (R01196, EC 1.2.7.1, 1.2.7.11). Catalysed by 2-oxoglutarate/2-oxoacid ferredoxin oxidoreductase subunit alpha: KNN15_04510; 2-oxoglutarate/2-oxoacid ferredoxin oxidoreductase subunit beta: KNN15_04515; pyruvate-ferredoxin/flavodoxin oxidoreductase: nifJ (KNN15_11300). Alternatively: Pyruvate + CoA + Oxidized flavodoxin <=> Acetyl-CoA + CO2 + Reduced flavodoxin (R10866, EC 1.2.8.1). Catalysed by pyruvate-ferredoxin/flavodoxin oxidoreductase: nifJ.
(4) Enzyme N6-(dihydrolipoyl)lysine => Enzyme N6-(lipoyl)lysine. Reaction R07618 (lpdA), as in step 6 of reaction sequence 3.

[Reaction sequence 7 (genes listed for only part of it)]
(1) Acetyl-CoA <=> Pyruvate. Reaction R01196 (KNN15_04510, KNN15_04515, nifJ), as in the alternative to steps 1-3 of reaction sequence 6.
(2) Pyruvate => Phosphoenolpyruvate. ATP + Pyruvate + H2O <=> AMP + Phosphoenolpyruvate + Orthophosphate (R00199, EC 2.7.9.2). Catalysed by pyruvate, water dikinase: ppsA (KNN15_02375).
(3) Phosphoenolpyruvate => Oxaloacetate. Orthophosphate + Oxaloacetate <=> H2O + Phosphoenolpyruvate + CO2 (R00345, EC 4.1.1.31). Catalysed by phosphoenolpyruvate carboxylase: KNN15_11710.
(4) Oxaloacetate <=> (S)-Malate. Reaction R00342 (KNN15_08515), as in step 10 of reaction sequence 3.
(5) (S)-Malate <=> Fumarate. Reaction R01082 (fumC), as in step 9 of reaction sequence 3.
(6) Fumarate <=> Succinate. Reaction R02164 (KNN15_01000, KNN15_00345, KNN15_00995, sdhC, KNN15_01005), as in step 8 of reaction sequence 3.
(7) Succinate <=> Succinyl-CoA. Reaction R00405 (sucD, sucC), as in step 7 of reaction sequence 3.
(8) Succinyl-CoA => Succinate semialdehyde. Reaction R09280. No gene is listed for this step.
(9) Succinate semialdehyde <=> 4-Hydroxybutanoic acid. 4-Hydroxybutanoic acid + NADP+ <=> Succinate semialdehyde + H+ + NADPH (R09281, EC 1.1.1.-). Catalysed by succinate semialdehyde reductase (NADPH): KNN15_09495.
(10) 4-Hydroxybutanoic acid => 4-Hydroxybutyryl-CoA. Reaction R09279. No gene is listed for this step.
(11) 4-Hydroxybutyryl-CoA <=> Crotonoyl-CoA. Reaction R10782. No gene is listed for this step.
(12) Crotonoyl-CoA <=> (S)-3-Hydroxybutanoyl-CoA. (S)-3-Hydroxybutanoyl-CoA <=> Crotonoyl-CoA + H2O (R03026, EC 4.2.1.150). Catalysed by short-chain-enoyl-CoA hydratase: KNN15_07375.
(13) (S)-3-Hydroxybutanoyl-CoA <=> Acetoacetyl-CoA. (S)-3-Hydroxybutanoyl-CoA + NAD+ <=> Acetoacetyl-CoA + NADH + H+ (R01975, EC 1.1.1.35). Catalysed by 3-hydroxyacyl-CoA dehydrogenase: KNN15_11365.
(14) Acetoacetyl-CoA <=> Acetyl-CoA. 2 Acetyl-CoA <=> CoA + Acetoacetyl-CoA (R00238, EC 2.3.1.9). Catalysed by acetyl-CoA C-acetyltransferase: KNN15_08885, KNN15_09450.

[Reaction sequence 8 (genes listed for only part of it)]
(1) Glycine => L-Serine. 5,10-Methylenetetrahydrofolate + Glycine + H2O <=> Tetrahydrofolate + L-Serine (R00945, EC 2.1.2.1). Catalysed by glycine hydroxymethyltransferase: KNN15_02500.
(2) L-Serine => Hydroxypyruvate. L-Serine + Glyoxylate <=> Hydroxypyruvate + Glycine (R00588, EC 2.6.1.45). Catalysed by alanine-glyoxylate transaminase / serine-glyoxylate transaminase / serine-pyruvate transaminase: KNN15_05895.
(3) Hydroxypyruvate => D-Glycerate. Reaction R01388. No gene is listed for this step.
(4) D-Glycerate => 2-Phospho-D-glycerate. D-Glycerate + ATP <=> 2-Phospho-D-glycerate + ADP (R08572, EC 2.7.1.165). Catalysed by glycerate 2-kinase: KNN15_07310.
(5) 2-Phospho-D-glycerate <=> Phosphoenolpyruvate. Reaction R00658 (eno), as in step 9 of reaction sequence 2.
(6) Phosphoenolpyruvate => Oxaloacetate. Reaction R00345 (KNN15_11710), as in step 3 of reaction sequence 7.
(7) Oxaloacetate <=> (S)-Malate. Reaction R00342 (KNN15_08515), as in step 10 of reaction sequence 3.
(8) (S)-Malate => L-Malyl-CoA. Reaction R01256. No gene is listed for this step.
(9) L-Malyl-CoA <=> Glyoxylate. Reaction R00473. No gene is listed for this step.
(10) Glyoxylate => Glycine. Reaction R00588 (KNN15_05895), as in step 2 of reaction sequence 8.

[Reaction sequence 9 (genes listed for only part of it)]
(1) 3-Phospho-D-glycerate => 3-Phosphonooxypyruvate. 3-Phospho-D-glycerate + NAD+ <=> 3-Phosphonooxypyruvate + NADH + H+ (R01513, EC 1.1.1.95). Catalysed by D-3-phosphoglycerate dehydrogenase / 2-oxoglutarate reductase: serA (KNN15_10255).
(2) 3-Phosphonooxypyruvate => O-Phospho-L-serine. Reaction R04173. No gene is listed for this step.
(3) O-Phospho-L-serine => L-Serine. O-Phospho-L-serine + H2O <=> L-Serine + Orthophosphate (R00582, EC 3.1.3.3). Catalysed by phosphoserine phosphatase: KNN15_03520.

[Reaction sequence 10 (genes listed for only part of it)]
(1) Propanoyl-CoA => (S)-Methylmalonyl-CoA. Reaction R01859. No gene is listed for this step.
(2) (S)-Methylmalonyl-CoA => (R)-Methylmalonyl-CoA. (R)-Methylmalonyl-CoA <=> (S)-Methylmalonyl-CoA (R02765, EC 5.1.99.1). Catalysed by methylmalonyl-CoA/ethylmalonyl-CoA epimerase: mce (KNN15_02985).
(3) (R)-Methylmalonyl-CoA <=> Succinyl-CoA (R00833, EC 5.4.99.2). Catalysed by methylmalonyl-CoA mutase, N-terminal domain: KNN15_08720, KNN15_09650; methylmalonyl-CoA mutase, C-terminal domain: KNN15_09645.

[Further reactions]
Acetyl-CoA => Malonyl-CoA. ATP + Acetyl-CoA + HCO3- <=> ADP + Orthophosphate + Malonyl-CoA (R00742, EC 6.4.1.2). Catalysed by acetyl-CoA carboxylase, biotin carboxylase subunit: accC (KNN15_09920); acetyl-CoA carboxylase carboxyl transferase subunit alpha: KNN15_05855; acetyl-CoA carboxylase carboxyl transferase subunit beta: accD (KNN15_05850); acetyl-CoA carboxylase biotin carboxyl carrier protein: accB (KNN15_09915).
(R)-3-Hydroxybutanoyl-CoA <=> Crotonoyl-CoA. (R)-3-Hydroxybutanoyl-CoA <=> Crotonoyl-CoA + H2O (R03027, EC 4.2.1.55). Catalysed by 3-hydroxybutyryl-CoA dehydratase: KNN15_09535.
(2S)-Ethylmalonyl-CoA <=> (2R)-Ethylmalonyl-CoA (R09979, EC 5.1.99.1). Catalysed by methylmalonyl-CoA/ethylmalonyl-CoA epimerase: mce.
Pyruvate => Phosphoenolpyruvate. ATP + Pyruvate + Orthophosphate <=> AMP + Phosphoenolpyruvate + Diphosphate (R00206, EC 2.7.9.1). Catalysed by pyruvate, orthophosphate dikinase: ppdK (KNN15_10355).
D-Ribulose 1,5-bisphosphate => 2-Phosphoglycolate + 3-Phospho-D-glycerate. D-Ribulose 1,5-bisphosphate + Oxygen <=> 3-Phospho-D-glycerate + 2-Phosphoglycolate (R03140, EC 4.1.1.39). Catalysed by ribulose-bisphosphate carboxylase large chain: KNN15_01510; ribulose-bisphosphate carboxylase small chain: KNN15_01505.
Glyoxylate + L-Glutamate => 2-Oxoglutarate + Glycine. Glycine + 2-Oxoglutarate <=> Glyoxylate + L-Glutamate (R00372, EC 2.6.1.44). Catalysed by alanine-glyoxylate transaminase / serine-glyoxylate transaminase / serine-pyruvate transaminase: KNN15_05895.
Glyoxylate => Glycine. L-Alanine + Glyoxylate <=> Pyruvate + Glycine (R00369, EC 2.6.1.44). Catalysed by alanine-glyoxylate transaminase / serine-glyoxylate transaminase / serine-pyruvate transaminase: KNN15_05895.
(S)-Malate <=> Pyruvate. (S)-Malate + NAD+ <=> Pyruvate + CO2 + NADH + H+ (R00214, EC 1.1.1.38). Catalysed by malate dehydrogenase (oxaloacetate-decarboxylating): KNN15_08440.
Acetate => Acetyl-CoA. ATP + Acetate + CoA <=> AMP + Diphosphate + Acetyl-CoA (R00235, EC 6.2.1.1). Catalysed by acetyl-CoA synthetase: KNN15_08700, KNN15_08705, acs (KNN15_08710), KNN15_09290.
Formate + Tetrahydrofolate => 10-Formyltetrahydrofolate. Tetrahydrofolate + Formate + ATP <=> ADP + Orthophosphate + 10-Formyltetrahydrofolate (R00943, EC 6.3.4.3). Catalysed by formate--tetrahydrofolate ligase: KNN15_05600.
10-Formyltetrahydrofolate => 5,10-Methenyltetrahydrofolate. 5,10-Methenyltetrahydrofolate + H2O <=> 10-Formyltetrahydrofolate + H+ (R01655, EC 3.5.4.9). Catalysed by methylenetetrahydrofolate dehydrogenase (NADP+) / methenyltetrahydrofolate cyclohydrolase: KNN15_09935.
5,10-Methenyltetrahydrofolate => 5,10-Methylenetetrahydrofolate. 5,10-Methylenetetrahydrofolate + NADP+ <=> 5,10-Methenyltetrahydrofolate + NADPH (R01220, EC 1.5.1.5). Catalysed by methylenetetrahydrofolate dehydrogenase (NADP+) / methenyltetrahydrofolate cyclohydrolase: KNN15_09935.
5,10-Methylenetetrahydrofolate => 5-Methyltetrahydrofolate. 5-Methyltetrahydrofolate + NAD+ <=> 5,10-Methylenetetrahydrofolate + NADH + H+ (R07168, EC 1.5.1.54). Catalysed by methylenetetrahydrofolate reductase (NADH): metF (KNN15_04980).
Propanoyl-CoA => Propenoyl-CoA. Electron-transferring flavoprotein + Propanoyl-CoA <=> Reduced electron-transferring flavoprotein + Propenoyl-CoA (R04432, EC 1.3.8.1). Catalysed by butyryl-CoA dehydrogenase: KNN15_11015.
3-Oxopropanoate => Acetyl-CoA. 3-Oxopropanoate + CoA + NAD+ <=> Acetyl-CoA + CO2 + NADH + H+ (R00705, EC 1.2.1.18, 1.2.1.27). Catalysed by malonate-semialdehyde dehydrogenase (acetylating) / methylmalonate-semialdehyde dehydrogenase: KNN15_09500.
3-Oxopropanoate => Acetyl-CoA. 3-Oxopropanoate + CoA + NADP+ <=> Acetyl-CoA + CO2 + NADPH + H+ (R00706, EC 1.2.1.18). Catalysed by malonate-semialdehyde dehydrogenase (acetylating) / methylmalonate-semialdehyde dehydrogenase: KNN15_09500.
Oxaloacetate => Phosphoenolpyruvate. ATP + Oxaloacetate <=> ADP + Phosphoenolpyruvate + CO2 (R00341, EC 4.1.1.49). Catalysed by phosphoenolpyruvate carboxykinase (ATP): pckA (KNN15_04580).
O-Acetyl-L-serine + Hydrogen sulfide => L-Cysteine. O-Acetyl-L-serine + Hydrogen sulfide <=> L-Cysteine + Acetate (R00897, EC 2.5.1.47). Catalysed by cysteine synthase: cysK (KNN15_04285).
D-Ribose 5-phosphate <=> 5-Phospho-alpha-D-ribose 1-diphosphate. ATP + D-Ribose 5-phosphate <=> AMP + 5-Phospho-alpha-D-ribose 1-diphosphate (R01049, EC 2.7.6.1). Catalysed by ribose-phosphate pyrophosphokinase: KNN15_01140, KNN15_03200.
2-Oxoglutarate <=> L-Glutamate. L-Glutamate + NADP+ + H2O <=> 2-Oxoglutarate + Ammonia + NADPH + H+ (R00248, EC 1.4.1.3). Catalysed by glutamate dehydrogenase (NAD(P)+): KNN15_02600, KNN15_02605.
(Z)-But-2-ene-1,2,3-tricarboxylate <=> (2S,3R)-3-Hydroxybutane-1,2,3-tricarboxylate. (2S,3R)-3-Hydroxybutane-1,2,3-tricarboxylate <=> (Z)-But-2-ene-1,2,3-tricarboxylate + H2O (R04425, EC 4.2.1.99). Catalysed by aconitate hydratase A / 2-methylisocitrate dehydratase: acnA.
D-Glyceraldehyde => D-Glycerate. D-Glyceraldehyde + H2O + Oxidized ferredoxin <=> D-Glycerate + H+ + Reduced ferredoxin (R08571, EC 1.2.7.5). Catalysed by aldehyde:ferredoxin oxidoreductase: KNN15_00920, KNN15_04370, KNN15_11185.
4-Hydroxybutanoic acid <=> 4-Hydroxybutyryl-CoA. 4-Hydroxybutanoic acid + Acetyl-CoA <=> 4-Hydroxybutyryl-CoA + Acetate (R05336, EC 2.8.3.-). Catalysed by 4-hydroxybutyrate CoA-transferase: KNN15_03095.
Butanoyl-CoA => Crotonoyl-CoA. Butanoyl-CoA + FAD <=> FADH2 + Crotonoyl-CoA (R01175, EC 1.3.8.1). Catalysed by butyryl-CoA dehydrogenase: KNN15_11015.
(S)-3-Hydroxybutanoyl-CoA <=> Acetoacetyl-CoA. (S)-3-Hydroxybutanoyl-CoA + NADP+ <=> Acetoacetyl-CoA + NADPH + H+ (R01976, EC 1.1.1.157). Catalysed by 3-hydroxybutyryl-CoA dehydrogenase: KNN15_09025.
2-Oxoglutarate => Succinyl-CoA. 2-Oxoglutarate + CoA + NAD+ <=> Succinyl-CoA + CO2 + NADH + H+ (R08549, EC 1.2.1.105). Catalysed by 2-oxoglutarate dehydrogenase E1 component: KNN15_05540; dihydrolipoyl dehydrogenase: lpdA; 2-oxoglutarate dehydrogenase E2 component (dihydrolipoamide succinyltransferase): odhB.
alpha-D-Glucose 6-phosphate <=> beta-D-Fructose 6-phosphate (R02740, EC 5.3.1.9). Catalysed by glucose-6-phosphate isomerase: pgi, KNN15_12850.
L-Serine => Ammonia + Pyruvate. L-Serine <=> Pyruvate + Ammonia (R00220, EC 4.3.1.17, 4.3.1.19). Catalysed by L-serine dehydratase: sdaAB (KNN15_09430), sdaAA (KNN15_11650); threonine dehydratase: KNN15_05605.

This pathway is Carbon metabolism - Thermus antranikianii.
KEGG pathway tant01200
Class: Pathway map

Carbon metabolism is the most basic aspect of life. This map presents an overall view of central carbon metabolism, where the number of carbons is shown for each compound denoted by a circle, excluding a cofactor (CoA, CoM, THF, or THMPT) that is replaced by an asterisk. The map contains carbon utilization pathways of glycolysis (map00010), pentose phosphate pathway (map00030), and citrate cycle (map00020), and six known carbon fixation pathways (map00710 and map00720) as well as some pathways of methane metabolism (map00680). The six carbon fixation pathways are: (1) reductive pentose phosphate cycle (Calvin cycle) in plants and cyanobacteria that perform oxygenic photosynthesis, (2) reductive citrate cycle in photosynthetic green sulfur bacteria and some chemolithoautotrophs, (3) 3-hydroxypropionate bi-cycle in photosynthetic green nonsulfur bacteria, two variants of 4-hydroxybutyrate pathways in Crenarchaeota called (4) hydroxypropionate-hydroxybutyrate cycle and (5) dicarboxylate-hydroxybutyrate cycle, and (6) reductive acetyl-CoA pathway in methanogenic bacteria.

[Modules complete in this genome]
Citrate cycle, first carbon oxidation, oxaloacetate => 2-oxoglutarate (M00010)
Citrate cycle, second carbon oxidation, 2-oxoglutarate => oxaloacetate (M00011)
Glyoxylate cycle (M00012)
Glycolysis, core module involving three-carbon compounds (M00002)
PRPP biosynthesis, ribose-5P => PRPP (M00005)
Glycolysis (Embden-Meyerhof pathway), glucose => pyruvate (M00001)
Pentose phosphate pathway, non-oxidative phase, fructose-6P => ribose-5P (M00007)
Citrate cycle (TCA cycle, Krebs cycle) (M00009)
Glycine cleavage system (M00621)
CAM (Crassulacean acid metabolism), dark (M00168)
Pyruvate oxidation, pyruvate => acetyl-CoA (M00307)
Reductive pentose phosphate cycle (Calvin cycle) (M00165)
